Organism: Caenorhabditis elegans
Category: Metabolite Pathway / Metabolic

## Description
A triglyceride (TG, triacylglycerol, TAG, or triacylglyceride) is an ester derived from glycerol and three fatty acids. Triglycerides are the main constituents of body fat in humans and other animals, as well as vegetable fat (Wikipedia). De novo biosynthesis of triglycerides is also known as the phosphatidic acid pathway. All membrane-localized enzymes are coloured dark green in the image. First, dihydroxyacetone phosphate (or glycerone phosphate) from glycolysis is used by the cytoplasmic enzyme glycerol-3-phosphate dehydrogenase [NAD(+)] to synthesize sn-glycerol 3-phosphate. Second, the mitochondrial outer membrane enzyme glycerol-3-phosphate acyltransferase esterifies an acyl-group to the sn-1 position of sn-glycerol 3-phosphate to form 1-acyl-sn-glycerol 3-phosphate (lysophosphatidic acid or LPA). The next three steps are localized to the endoplasmic reticulum membrane. The enzyme 1-acyl-sn-glycerol-3-phosphate acyltransferase converts LPA into phosphatidic acid (1,2-diacyl-sn-glycerol 3-phosphate) by esterifying an acyl-group to the sn-2 position of the glycerol backbone. Next, phosphatidate phosphatase catalyzes the conversion of phosphatidic acid into diacylglycerol. Last, the enzyme diacylglycerol O-acyltransferase synthesizes triacylglycerol from diacylglycerol and a fatty acyl-CoA.

## Steps
1. NADH + Dihydroxyacetone phosphate + Hydrogen Ion => NAD + Glycerol 3-phosphate; catalysed by Glycerol-3-phosphate dehydrogenase [NAD(+)], cytoplasmic (gpdh-2)
2. alpha-Linolenoyl-CoA + Glycerol 3-phosphate => Coenzyme A + LPA(18:3(9Z,12Z,15Z)/0:0); catalysed by Probable glycerol-3-phosphate acyltransferase, mitochondrial (acl-6)
3. Transport: LPA(18:3(9Z,12Z,15Z)/0:0) [Mitochondrial Outer Membrane] => LPA(18:3(9Z,12Z,15Z)/0:0) [Endoplasmic Reticulum Membrane]
4. alpha-Linolenoyl-CoA + LPA(18:3(9Z,12Z,15Z)/0:0) => Coenzyme A + PA(18:3(9Z,12Z,15Z)/18:3(9Z,12Z,15Z)); catalysed by Putative 1-acyl-sn-glycerol-3-phosphate acyltransferase acl-1 (acl-1)
5. Water + PA(18:3(9Z,12Z,15Z)/18:3(9Z,12Z,15Z)) => DG(18:3(9Z,12Z,15Z)/18:3(9Z,12Z,15Z)/0:0) + Phosphate; catalysed by LiPIN (Mammalian lipodystrophy associated) homolog (lpin-1)
6. Eicosanoyl-CoA + DG(18:3(9Z,12Z,15Z)/18:3(9Z,12Z,15Z)/0:0) => Coenzyme A + TG(18:3(9Z,12Z,15Z)/18:3(9Z,12Z,15Z)/20:0); catalysed by O-acyltransferase (mboa-2)

## Linked pathways
Glycolysis via Dihydroxyacetone phosphate

## Proteins
Probable glycerol-3-phosphate dehydrogenase 2 (gpdh-2, P34517); O-acyltransferase (mboa-2, Q9NCE1); LiPIN (Mammalian lipodystrophy associated) homolog (lpin-1, Q9XXT5); Putative 1-acyl-sn-glycerol-3-phosphate acyltransferase acl-1 (acl-1, Q93841); Probable glycerol-3-phosphate acyltransferase, mitochondrial (acl-6, Q22949)

## Metabolites
Coenzyme A; DG(18:3(9Z,12Z,15Z)/18:3(9Z,12Z,15Z)/0:0); Dihydroxyacetone phosphate; Eicosanoyl-CoA; Glycerol 3-phosphate; Hydrogen Ion; LPA(18:3(9Z,12Z,15Z)/0:0); NAD; NADH; PA(18:3(9Z,12Z,15Z)/18:3(9Z,12Z,15Z)); Phosphate; TG(18:3(9Z,12Z,15Z)/18:3(9Z,12Z,15Z)/20:0); Water; alpha-Linolenoyl-CoA

## References
PMID 8944226, PMID 28978773, PMID 26121959, PMID 7906398, PMID 9851916, PMID 11171173

Pathway: De Novo Triacylglycerol Biosynthesis TG(18:3(9Z,12Z,15Z)/18:3(9Z,12Z,15Z)/20:0) (SMP0086321, PW087340)